Path2Models BMID000000142182: Benzoate degradation
Organism: Mesorhizobium australicum (strain LMG 24608 / HAMBI 3006 / WSM2073)
7 reactions and 16 genes.
The model assigns no subsystems; reactions are grouped by the KEGG pathway of their KEGG reaction, so a group may be only a fragment of its pathway. Arrows are two-way because the pipeline did not curate directions.

1. (S)-3-Hydroxybutanoyl-CoA hydro-lyase (MNXR1863_i), EC 4.2.1.-, 4.2.1.116, 4.2.1.17, 4.2.1.55
   H2O + crotonoyl-CoA(4-) ⇌ (S)-3-hydroxybutanoyl-CoA(4-)  (intracellular)
   Genes: MESAU_RS29370 [Mesau_06044] or MESAU_RS29540 [Mesau_06079]

2. (S)-3-Hydroxybutanoyl-CoA:NADP+ oxidoreductase (MNXR5688_i), EC 1.1.1.157, 1.1.1.35
   H(+) + acetoacetyl-CoA(4-) + NADPH ⇌ (S)-3-hydroxybutanoyl-CoA(4-) + NADP(+)  (intracellular)
   Genes: MESAU_RS08035 [Mesau_01635] or fhmpcd1 [Mesau_02085] or MESAU_RS05585 [Mesau_01135] or MESAU_RS29370 [Mesau_06044]

3. Acetyl-CoA:acetyl-CoA C-acetyltransferase (MNXR341_i), EC 2.3.1.16, 2.3.1.9
   CoA + acetoacetyl-CoA(4-) ⇌ 2 acetyl-CoA(4-)  (intracellular)
   Genes: MESAU_RS06730 [Mesau_01367] or MESAU_RS24275 [Mesau_04978] or MESAU_RS29375 [Mesau_06045]

4. benzene,NADH:oxygene 1,2-oxidoreductase (MNXR7517_i), EC 1.14.12.3
   H(+) + NADH(2-) + benzene + dioxygen ⇌ cis-1,2-dihydrobenzene-1,2-diol + NAD(+)  (intracellular)
   Genes: MESAU_RS03020 [Mesau_00614] or MESAU_RS16005 [Mesau_03288]

5. 4-Carboxymuconolactone carboxy-lyase (MNXR228_i), EC 4.1.1.44
   H(+) + 2-(carboxylatomethyl)-5-oxo-2,5-dihydro-2-furoate(2-) ⇌ CO(2) + 5-oxo-4,5-dihydro-2-furylacetate  (intracellular)
   Genes: MESAU_RS14510 [Mesau_02975] or MESAU_RS28260 [Mesau_05804]

6. 4-carboxymethylbut-3-en-4-olide enol-lactonohydrolase (MNXR4008_i), EC 3.1.1.24
   H2O + 5-oxo-4,5-dihydro-2-furylacetate ⇌ H(+) + 3-oxoadipate  (intracellular)
   Genes: MESAU_RS11455 [Mesau_02327]

7. R03966 (MNXR59574_i), EC 5.3.2.-, 5.3.2.6
   (3E)-2-oxohex-3-enedioate ⇌ (3E)-2-oxohex-3-enedioate  (intracellular)
   Genes: MESAU_RS05135 [Mesau_01044] or MESAU_RS15085 [Mesau_03095] or MESAU_RS23570 [Mesau_04833]